One subsystem of Lactobacillus reuteri strain 103p (Tjmoutinho/Lactobacillus), a genome-scale metabolic model of Limosilactobacillus reuteri: 9 reactions and 6 genes.
The model file names no subsystems; reactions are grouped by the subsystem or pathway that their identifiers have in BiGG, VMH, KEGG or MetaCyc, so a group may be only a fragment of its pathway.

1. sn-Glycero-3-phosphocholine glycerophosphohydrolase, EC 3.1.4.2, 3.1.4.46
   H2O + Glycerophosphocholine => H+ + Glycerol-3-phosphate + Choline  (cytosol)
   Genes: 1598_._345_._peg_._963

2. sn-Glycerol-3-phosphate:NADP+ 2-oxidoreductase, EC 1.1.1.94
   NADP + Glycerol-3-phosphate <=> NADPH + H+ + Glycerone-phosphate  (cytosol)
   Genes: 1598_._345_._peg_._615 or 1598_._345_._peg_._615

3. sn-Glycerol-3-phosphate:NAD+ 2-oxidoreductase, EC 1.1.1.8, 1.1.1.94
   NAD + Glycerol-3-phosphate <=> NADH + H+ + Glycerone-phosphate  (cytosol)
   Genes: 1598_._345_._peg_._615 or 1598_._345_._peg_._615

4. Acyl-CoA:glycerone-phosphate O-acyltransferase, EC 2.3.1.42
   Glycerone-phosphate + Acyl-CoA <=> CoA + Acylglycerone phosphate  (cytosol)
   Genes: 1598_._345_._peg_._2142

5. sn-Glycero-3-phosphoethanolamine glycerophosphohydrolase, EC 3.1.4.2, 3.1.4.46
   H2O + Glycerophosphoethanolamine <=> H+ + Glycerol-3-phosphate + Aminoethanol  (cytosol)
   Genes: 1598_._345_._peg_._963

6. CTP:sn-glycerol-3-phosphate cytidylyltransferase, EC 2.7.7.39
   CTP + Glycerol-3-phosphate => PPi + CDPglycerol  (cytosol)

7. ethanolamine ammonia-lyase (acetaldehyde-forming), EC 4.3.1.7
   Aminoethanol <=> NH3 + Acetaldehyde  (cytosol)
   Genes: 1598_._345_._peg_._1050

8. ATP:choline phosphotransferase, EC 2.7.1.32
   ATP + Choline <=> ADP + H+ + Phosphocholine  (cytosol)
   Genes: 1598_._345_._peg_._517

9. CTP:ethanolamine-phosphate cytidylyltransferase, EC 2.7.7.14
   CTP + Phosphoethanolamine <=> PPi + CDPethanolamine  (cytosol)
   Genes: 1598_._345_._peg_._1281

Subsystem: Glycerophospholipid metabolism